One subsystem of Genome-scale model of Yarrowia lipolytica W29 (Wheeldon-Lab/iyali26_gem), a genome-scale metabolic model of Yarrowia lipolytica: 8 reactions and 1 gene.

reaction | equation | compartment | EC | gene rule | PMID
H2O transport, cytoplasm-Golgi membrane | H2O [cytoplasm] <=> H2O [Golgi membrane] | several | - | - | -
phosphate transport, cytoplasm-Golgi membrane | phosphate [cytoplasm] <=> phosphate [Golgi membrane] | several | - | - | -
H+ transport, cytoplasm-Golgi membrane | H+_p+1 [cytoplasm] <=> H+_p+1 [Golgi membrane] | several | - | - | -
carbon dioxide transport, cytoplasm-Golgi membrane | CO2 [cytoplasm] <=> CO2 [Golgi membrane] | several | - | - | -
ATP transport, cytoplasm-Golgi membrane | ATP [cytoplasm] <=> ATP [Golgi membrane] | several | - | - | -
ADP transport, cytoplasm-Golgi membrane | ADP [cytoplasm] <=> ADP [Golgi membrane] | several | - | - | -
phosphatidyl-L-serine transport | phosphatidyl-L-serine [cytoplasm] <=> phosphatidyl-L-serine [Golgi membrane] | several | - | YALI1_E05004g | -
phosphatidylethanolamine transport | phosphatidylethanolamine [cytoplasm] <=> phosphatidylethanolamine [Golgi membrane] | several | - | YALI1_E05004g | -

Subsystem: Transport, Golgi membrane